R. opacus model A (LBLQMM/RhodococcusGSM): Murein Biosynthesis
Organism: an organism or community that the file does not name
12 reactions and 6 genes.
The model file names no subsystems; reactions are grouped by the subsystem or pathway that their identifiers have in BiGG, VMH, KEGG or MetaCyc, so a group may be only a fragment of its pathway.

reaction | equation | compartment | EC | gene rule | PMID
Murein D,D-carboxypeptidase (murein5p3p) (periplasm) | H2O + Two linked disacharide pentapeptide and tripeptide murein units (uncrosslinked, middle of chain) -> D-Alanine + Two linked disacharide tetrapeptide and tripeptide murein units (uncrosslinked, middle of chain) | periplasm | 3.4.16.4 | WP_005244981.1 | -
Murein L,D-carboxypeptidase (murein4p3p) (periplasm) | H2O + Two linked disacharide tetrapeptide and tripeptide murein units (uncrosslinked, middle of chain) -> D-Alanine + Two linked disacharide tripeptide murein units (uncrosslinked, middle of chain) | periplasm | 3.4.17.13 | - | -
Murein polymerizing transglycosylase | 2 Undecaprenyl-diphospho-N-acetylmuramoyl-(N-acetylglucosamine)-L-ala-D-glu-meso-2,6-diaminopimeloyl-D-ala-D-ala [cytosol] -> 2 H+ [cytosol] + 2 Undecaprenyl diphosphate [cytosol] + Two linked disacharide pentapeptide murein units (uncrosslinked, middle of chain) [periplasm] | several | - | WP_005249129.1 or WP_005249664.1 or WP_037182782.1 | -
Murein crosslinking transpeptidase 1A:(A2pm->D-ala) (periplasm) | Two linked disacharide pentapeptide murein units (uncrosslinked, middle of chain) -> D-Alanine + Two disacharide linked murein units, pentapeptide crosslinked tetrapeptide (A2pm->D-ala) (middle of chain) | periplasm | - | WP_005243789.1 or WP_005246527.1 | -
Murein D,D-carboxypeptidase (murein5px4p) (periplasm) | H2O + Two disacharide linked murein units, pentapeptide crosslinked tetrapeptide (A2pm->D-ala) (middle of chain) -> D-Alanine + Two disacharide linked murein units, tetrapeptide corsslinked tetrapeptide (A2pm->D-ala) (middle of chain) | periplasm | 3.4.16.4 | WP_005244981.1 | -
Murein crosslinking transpeptidase 1B:(A2pm->A2pm) (periplasm) | Two linked disacharide pentapeptide murein units (uncrosslinked, middle of chain) -> D-Alanyl-D-alanine + Two disacharide linked murein units, pentapeptide corsslinked tripeptide (A2pm->A2pm) (middle of chain) | periplasm | - | WP_005243789.1 or WP_005246527.1 | -
Murein D,D-carboxypeptidase (murein5p5p) (periplasm) | H2O + Two linked disacharide pentapeptide murein units (uncrosslinked, middle of chain) -> D-Alanine + Two linked disacharide pentapeptide and tetrapeptide murein units (uncrosslinked, middle of chain) | periplasm | 3.4.16.4 | WP_005244981.1 | -
Murein D,D-carboxypeptidase (murein5p4p) (periplasm) | H2O + Two linked disacharide pentapeptide and tetrapeptide murein units (uncrosslinked, middle of chain) -> D-Alanine + Two linked disacharide tetrapeptide murein units (uncrosslinked, middle of chain) | periplasm | 3.4.16.4 | WP_005244981.1 | -
Murein L,D-carboxypeptidase (murein4p4p) (periplasm) | H2O + Two linked disacharide tetrapeptide murein units (uncrosslinked, middle of chain) -> D-Alanine + Two linked disacharide tetrapeptide and tripeptide murein units (uncrosslinked, middle of chain) | periplasm | 3.4.17.13 | - | -
Murein polymerizing transglycosylase 2 (three linked units) | Undecaprenyl-diphospho-N-acetylmuramoyl-(N-acetylglucosamine)-L-ala-D-glu-meso-2,6-diaminopimeloyl-D-ala-D-ala [cytosol] + Two linked disacharide pentapeptide murein units (uncrosslinked, middle of chain) [periplasm] -> H+ [cytosol] + Undecaprenyl diphosphate [cytosol] + Three linked disacharide pentapeptide murein units (uncrosslinked, middle of chain) [periplasm] | several | - | WP_005249129.1 | -
Murein crosslinking transpeptidase 1A:(A2pm->D-ala) (periplasm) | Three linked disacharide pentapeptide murein units (uncrosslinked, middle of chain) -> 2 D-Alanine + Three disacharide linked murein units (pentapeptide crosslinked tetrapeptide (A2pm->D-ala) tetrapeptide corsslinked tetrapeptide (A2pm->D-ala)) (middle of chain) | periplasm | - | WP_005243789.1 or WP_005246527.1 | -
Murein D,D-carboxypeptidase (murein5px4px4p) (periplasm) | H2O + Three disacharide linked murein units (pentapeptide crosslinked tetrapeptide (A2pm->D-ala) tetrapeptide corsslinked tetrapeptide (A2pm->D-ala)) (middle of chain) -> D-Alanine + Three disacharide linked murein units (tetrapeptide crosslinked tetrapeptide (A2pm->D-ala) & tetrapeptide corsslinked tetrapeptide (A2pm->D-ala)) (middle of chain) | periplasm | 3.4.16.4 | WP_005244981.1 | -

Genes: WP_005243789.1, WP_005246527.1, WP_005244981.1, WP_005249129.1, WP_005249664.1, WP_037182782.1